One subsystem of bin2.mdl (vicru93/Community-scale-metabolic-modelling-in-AD), a genome-scale metabolic model of an organism or community that the file does not name: 5 reactions and 11 genes.
The model file names no subsystems; reactions are grouped by the subsystem or pathway that their identifiers have in BiGG, VMH, KEGG or MetaCyc, so a group may be only a fragment of its pathway.

reaction | equation | compartment | EC | gene rule | PMID
ATP:pyruvate,water phosphotransferase | H2O + ATP + Pyruvate => Phosphate + AMP + Phosphoenolpyruvate + 3 H+ | cytosol | 2.7.9.2 | bin2_SPAdes_re-assembly_contigs.fa_assembly.RAST.CDS.774 and bin2_SPAdes_re-assembly_contigs.fa_assembly.RAST.CDS.774_mRNA | -
phosphate:oxaloacetate carboxy-lyase (adding phosphate;phosphoenolpyruvate-forming) | Phosphate + Oxaloacetate + H+ <=> H2O + CO2 + Phosphoenolpyruvate | cytosol | 4.1.1.31 | bin2_SPAdes_re-assembly_contigs.fa_assembly.RAST.CDS.2514 and bin2_SPAdes_re-assembly_contigs.fa_assembly.RAST.CDS.2514_mRNA | -
ATP:pyruvate,phosphate phosphotransferase | ATP + Phosphate + Pyruvate => PPi + AMP + Phosphoenolpyruvate + 2 H+ | cytosol | 2.7.9.1 | bin2_SPAdes_re-assembly_contigs.fa_assembly.RAST.CDS.1739_mRNA and bin2_SPAdes_re-assembly_contigs.fa_assembly.RAST.CDS.1739 | -
Acetyl phosphate phosphohydrolase | H2O + Acetylphosphate => Phosphate + Acetate + H+ | cytosol | 3.6.1.7 | bin2_SPAdes_re-assembly_contigs.fa_assembly.RAST.CDS.3038_mRNA and bin2_SPAdes_re-assembly_contigs.fa_assembly.RAST.CDS.1141_mRNA and bin2_SPAdes_re-assembly_contigs.fa_assembly.RAST.CDS.1141 and bin2_SPAdes_re-assembly_contigs.fa_assembly.RAST.CDS.1678 and bin2_SPAdes_re-assembly_contigs.fa_assembly.RAST.CDS.3038 | -
lactate racemase | D-Lactate => L-Lactate | cytosol | 5.1.2.1 | - | -

Subsystem: Pyruvate metabolism